Alanine, aspartate and glutamate metabolism in Listeria monocytogenes serotype 1/2a (strain 10403S)
Subsystem of Path2Models BMID000000142411, a genome-scale metabolic model of Listeria monocytogenes serotype 1/2a (strain 10403S). It holds 27 reactions and 26 genes.
The model assigns no subsystems; reactions are grouped by the KEGG pathway of their KEGG reaction, so a group may be only a fragment of its pathway. Arrows are two-way because the pipeline did not curate directions.

reaction | equation | compartment | EC | gene rule | PMID
5-phosphoribosylamine:diphosphate phospho-alpha-D-ribosyltransferase (glutamate-amidating) | H2O + L-glutamine zwitterion + 5-phosphoribosyl diphosphate <=> diphosphate(3-) + 5-phosphonato-D-ribosylaminium(1-) + L-glutamate | intracellular | 2.4.2.14 | LMRG_02503 | -
hydrogen-carbonate:L-glutamine amido-ligase (ADP-forming, carbamate-phosphorylating) | H2O + 2 ATP + L-glutamine zwitterion + bicarbonate <=> 2 H(+) + carbamoyl phosphate(2-) + 2 ADP + L-glutamate + phosphate | intracellular | 6.3.5.5 | LMRG_00982 or LMRG_00983 | -
carbamoyl-phosphate:L-aspartate carbamoyltransferase | H(+) + N-carbamoyl-L-aspartate(2-) + phosphate <=> carbamoyl phosphate(2-) + L-aspartate(1-) | intracellular | 2.1.3.2 | LMRG_00985 | -
IMP:L-aspartate ligase (GDP-forming) | H(+) + IMP(2-) + L-aspartate(1-) + GTP <=> 2 H(+) + GDP(2-) + N(6)-(1,2-dicarboxylatoethyl)-AMP(4-) + phosphate | intracellular | 6.3.4.4 | LMRG_02485 | -
N6-(1,2-dicarboxyethyl)AMP AMP-lyase (fumarate-forming) | AMP + fumarate(2-) <=> N(6)-(1,2-dicarboxylatoethyl)-AMP(4-) | intracellular | 4.3.2.2 | LMRG_02498 | -
L-aspartate:L-glutamine amido-ligase (AMP-forming) | H2O + ATP + L-glutamine zwitterion + L-aspartate(1-) <=> H(+) + diphosphate(3-) + AMP + L-asparagine zwitterion + L-glutamate | intracellular | 6.3.5.4 | LMRG_01304 or LMRG_01087 or LMRG_02537 or LMRG_02538 | -
L-Asparagine amidohydrolase | NH4(+) + L-aspartate(1-) <=> L-asparagine zwitterion + H2O | intracellular | 3.5.1.1, 3.5.1.38, 3.5.5.4 | LMRG_01087 or LMRG_01304 | -
L-aspartate:ammonia ligase (AMP-forming) | H(+) + diphosphate(3-) + AMP + L-asparagine zwitterion <=> NH4(+) + ATP + L-aspartate(1-) | intracellular | 6.3.1.1, 6.3.5.4 | LMRG_01087 or LMRG_01304 | -
L-Aspartic acid:oxygen oxidoreductase (deaminating) | H2O + dioxygen + L-aspartate(1-) <=> NH4(+) + hydrogen peroxide + oxaloacetate | intracellular | 1.4.3.15, 1.4.3.16, 1.4.3.2 | LMRG_01172 | -
L-Alanine:NAD+ oxidoreductase (deaminating) | H2O + L-alanine zwitterion + NAD(+) <=> H(+) + NADH(2-) + NH4(+) + pyruvate | intracellular | 1.4.1.1 | LMRG_01388 | -
Succinate-semialdehyde:NAD+ oxidoreductase | 2 H(+) + NADH(2-) + succinate(2-) <=> 4-oxobutanoate + H2O + NAD(+) | intracellular | 1.2.1.16, 1.2.1.24 | LMRG_02013 | -
L-glutamate:NAD+ oxidoreductase (transaminating) | H(+) + NADH(2-) + 2-oxoglutarate + L-glutamine zwitterion <=> NAD(+) + 2 L-glutamate | intracellular | 1.4.1.14 | LMRG_02537 or LMRG_02538 or LMRG_00242 or LMRG_01044 or LMRG_01304 | -
L-Aspartate:2-oxoglutarate aminotransferase | oxaloacetate + L-glutamate <=> 2-oxoglutarate + L-aspartate(1-) | intracellular | 2.6.1.1 | LMRG_01044 | -
L-Glutamate:NADP+ oxidoreductase (transaminating) | H(+) + 2-oxoglutarate + L-glutamine zwitterion + NADPH <=> NADP(+) + 2 L-glutamate | intracellular | 1.4.1.13 | LMRG_02537 or LMRG_02538 or LMRG_00242 or LMRG_01044 or LMRG_01304 | -
L-Glutamate:NADP+ oxidoreductase (deaminating) | H2O + NADP(+) + L-glutamate <=> H(+) + NH4(+) + 2-oxoglutarate + NADPH | intracellular | 1.4.1.13, 1.4.1.2, 1.4.1.3, 1.4.1.4 | LMRG_00242 or LMRG_01044 or LMRG_02537 or LMRG_02538 | -
L-glutamate:NAD+ oxidoreductase (deaminating) | H2O + NAD(+) + L-glutamate <=> H(+) + NADH(2-) + NH4(+) + 2-oxoglutarate | intracellular | 1.4.1.2, 1.4.1.3, 1.4.1.4 | LMRG_00242 or LMRG_01044 or LMRG_02537 or LMRG_02538 | -
L-Alanine:2-oxoglutarate aminotransferase | pyruvate + L-glutamate <=> 2-oxoglutarate + L-alanine zwitterion | intracellular | 2.6.1.2 | LMRG_01388 or LMRG_01044 | -
L-Alanine:glyoxylate aminotransferase | pyruvate + glycine <=> L-alanine zwitterion + glyoxylate | intracellular | 2.6.1.44 | LMRG_01388 | -
L-alanine:oxaloacetate aminotransferase | pyruvate + L-aspartate(1-) <=> L-alanine zwitterion + oxaloacetate | intracellular | 2.6.1.12 | LMRG_01388 | -
L-Glutamate:ammonia ligase (ADP-forming) | H(+) + L-glutamine zwitterion + ADP + phosphate <=> NH4(+) + ATP + L-glutamate | intracellular | 6.3.1.2 | LMRG_00749 | -
L-glutamate 1-carboxy-lyase (4-aminobutanoate-forming) | H(+) + L-glutamate <=> CO(2) + 4-aminobutanoate | intracellular | 4.1.1.15, 4.1.1.19 | LMRG_00139 or LMRG_01479 or LMRG_01814 | -
Carbon-dioxide:ammonia ligase (ADP-forming,carbamate-phosphorylating) | 3 H(+) + carbamoyl phosphate(2-) + 2 ADP + phosphate <=> CO(2) + NH4(+) + H2O + 2 ATP | intracellular | 6.3.4.16 | LMRG_02468 | -
L-Glutamine amidohydrolase | H2O + L-glutamine zwitterion <=> NH4(+) + L-glutamate | intracellular | 1.4.1.13, 1.4.7.1, 3.5.1.2, 3.5.1.38, 4.3.3.6, 6.3.5.4, 6.3.5.5 | LMRG_00749 | -
L-glutamine:D-fructose-6-phosphate isomerase (deaminating) | L-glutamine zwitterion + beta-D-fructofuranose 6-phosphate(2-) <=> 2-ammonio-2-deoxy-D-glucopyranose 6-phosphate(1-) + L-glutamate | intracellular | 2.6.1.16 | LMRG_00415 or LMRG_01484 or LMRG_01957 or LMRG_02056 | -
Succinate-semialdehyde:NADP+ oxidoreductase | 2 H(+) + succinate(2-) + NADPH <=> 4-oxobutanoate + H2O + NADP(+) | intracellular | 1.2.1.16, 1.2.1.79 | LMRG_02013 | -
L-Citrulline:L-aspartate ligase (AMP-forming) | H(+) + diphosphate(3-) + AMP + (N(omega)-L-arginino)succinate(1-) <=> L-citrulline zwitterion + ATP + L-aspartate(1-) | intracellular | 6.3.4.5 | LMRG_01241 | -
2-(Nomega-L-arginino)succinate arginine-lyase (fumarate-forming) | L-argininium(1+) + fumarate(2-) <=> (N(omega)-L-arginino)succinate(1-) | intracellular | 4.3.2.1 | LMRG_01242 | -

Genes: LMRG_02503, LMRG_02498, LMRG_02485, LMRG_00982, LMRG_00983, LMRG_00985, LMRG_01304, LMRG_01087, LMRG_02537, LMRG_02538, LMRG_01172, LMRG_01044, LMRG_01241, LMRG_01242, LMRG_01388, LMRG_02013, LMRG_00242, LMRG_00139, LMRG_01479, LMRG_01814, LMRG_00749, LMRG_00415, LMRG_01484, LMRG_01957, LMRG_02056, LMRG_02468